One subsystem of Path2Models BMID000000141285, a genome-scale metabolic model of Escherichia coli O9:H4 (strain HS): 29 reactions and 94 genes.
The model assigns no subsystems; reactions are grouped by the KEGG pathway of their KEGG reaction, so a group may be only a fragment of its pathway. Arrows are two-way because the pipeline did not curate directions.

1. D-fructose-1,6-bisphosphate D-glyceraldehyde-3-phosphate-lyase (glycerone-phosphate-forming), EC 4.1.2.13
   D-fructofuranose 1,6-bisphosphate(4-) <-> D-glyceraldehyde 3-phosphate + glycerone phosphate  (intracellular)
   Genes: EcHS_A2233 or EcHS_A3083 or MetaCyc_GHHI_1590_MONOMER or MetaCyc_GHHI_1847_MONOMER or MetaCyc_GHHI_2374_MONOMER or MetaCyc_GHHI_2861_MONOMER or MetaCyc_GHHI_2220_MONOMER or MetaCyc_GHHI_3074_MONOMER

2. ATP:glycerone phosphotransferase, EC 2.7.1.29
   H(+) + ADP + glycerone phosphate <-> ATP + glycerone  (intracellular)
   Genes: EcHS_A1303 or EcHS_A1304 or MetaCyc_GHHI_1294_MONOMER or MetaCyc_GHHI_1296_MONOMER

3. ATP:D-fructose-6-phosphate 1-phosphotransferase, EC 2.7.1.11
   H(+) + D-fructofuranose 1,6-bisphosphate(4-) + ADP <-> ATP + beta-D-fructofuranose 6-phosphate(2-)  (intracellular)
   Genes: EcHS_A1804 or EcHS_A4146 or EcHS_A4156 or EcHS_A4485 or MetaCyc_GHHI_1794_MONOMER or MetaCyc_GHHI_4138_MONOMER

4. D-Fructose-1,6-bisphosphate 1-phosphohydrolase, EC 3.1.3.11
   H2O + D-fructofuranose 1,6-bisphosphate(4-) <-> beta-D-fructofuranose 6-phosphate(2-) + phosphate  (intracellular)
   Genes: EcHS_A4156 or EcHS_A4485 or EcHS_A1804 or EcHS_A4146 or MetaCyc_GHHI_815_MONOMER or MetaCyc_GHHI_3079_MONOMER or MetaCyc_GHHI_4148_MONOMER or MetaCyc_GHHI_4477_MONOMER

5. 3-Phosphoserine:2-oxoglutarate aminotransferase, EC 2.6.1.52
   2-oxoglutarate + O-phospho-L-serine <-> 3-phospho-hydroxypyruvate + L-glutamate  (intracellular)
   Genes: EcHS_A1013 or MetaCyc_GHHI_984_MONOMER or MetaCyc_GHHI_1008_MONOMER

6. 3-Phospho-D-glycerate:NAD+ 2-oxidoreductase, EC 1.1.1.95
   H(+) + NADH(2-) + 3-phospho-hydroxypyruvate <-> 3-phospho-D-glycerate + NAD(+)  (intracellular)
   Genes: EcHS_A3071 or MetaCyc_GHHI_3062_MONOMER

7. 2-Phospho-D-glycerate 2,3-phosphomutase, EC 5.4.2.1, 5.4.2.4
   3-phospho-D-glycerate <-> 2-phospho-D-glycerate  (intracellular)
   Genes: EcHS_A0809 or EcHS_A3824 or EcHS_A4631 or MetaCyc_GHHI_2383_MONOMER or MetaCyc_GHHI_4622_MONOMER or MetaCyc_GHHI_804_MONOMER or MetaCyc_GHHI_3819_MONOMER

8. 2-phospho-D-glycerate hydro-lyase (phosphoenolpyruvate-forming), EC 4.2.1.11
   H2O + phosphoenolpyruvate <-> 2-phospho-D-glycerate  (intracellular)
   Genes: EcHS_A2923 or MetaCyc_GHHI_2907_MONOMER

9. ATP:(R)-glycerate 2-phosphotransferase, EC 2.7.1.165, 2.7.1.31
   H(+) + 2-phospho-D-glycerate + ADP <-> D-glycerate + ATP  (intracellular)
   Genes: MetaCyc_GHHI_3307_MONOMER

10. D-Glycerate:NAD+ 2-oxidoreductase, EC 1.1.1.26, 1.1.1.29, 1.1.1.79, 1.1.1.81
   H(+) + NADH(2-) + 3-hydroxypyruvate <-> D-glycerate + NAD(+)  (intracellular)
   Genes: EcHS_A1151

11. (S)-malate:NAD+ oxidoreductase, EC 1.1.1.299, 1.1.1.37, 1.1.1.38
   H(+) + NADH(2-) + oxaloacetate <-> NAD(+) + (S)-malate  (intracellular)
   Genes: EcHS_A3425 or MetaCyc_GHHI_3421_MONOMER

12. Formate:NAD+ oxidoreductase, EC 1.2.1.2
   formate + NAD(+) <-> NADH(2-) + CO(2)  (intracellular)
   Genes: EcHS_A1557 or EcHS_A1558 or EcHS_A1559 or EcHS_A4120 or EcHS_A4121 or EcHS_A4122 or EcHS_A4324 or MetaCyc_GHHI_2840_MONOMER or MetaCyc_GHHI_2841_MONOMER or MetaCyc_GHHI_2842_MONOMER or MetaCyc_GHHI_2843_MONOMER or MetaCyc_GHHI_2845_MONOMER or MetaCyc_GHHI_1549_MONOMER or MetaCyc_GHHI_1550_MONOMER or MetaCyc_GHHI_1551_MONOMER or MetaCyc_GHHI_4113_MONOMER or MetaCyc_GHHI_4114_MONOMER or MetaCyc_GHHI_4115_MONOMER or MetaCyc_GHHI_4316_MONOMER

13. phosphate:oxaloacetate carboxy-lyase (adding phosphate;phosphoenolpyruvate-forming), EC 4.1.1.31
   H(+) + oxaloacetate + phosphate <-> CO(2) + H2O + phosphoenolpyruvate  (intracellular)
   Genes: EcHS_A4190 or EcHS_A3600

14. pyruvate:ferredoxin 2-oxidoreductase (CoA-acetylating), EC 1.2.7.-, 1.2.7.1
   H(+) + CO(2) + reduced ferredoxin + acetyl-CoA(4-) <-> CoA + oxidized ferredoxin + pyruvate  (intracellular)
   Genes: EcHS_A0118 or EcHS_A0119 or EcHS_A0120 or EcHS_A0881 or EcHS_A1009 or EcHS_A3302 or EcHS_A4185 or EcHS_A1464

15. ATP:pyruvate,water phosphotransferase, EC 2.7.9.2
   H2O + pyruvate + ATP <-> 2 H(+) + AMP + phosphoenolpyruvate + phosphate  (intracellular)
   Genes: EcHS_A1781 or EcHS_A1757 or EcHS_A1947 or MetaCyc_GHHI_1772_MONOMER

16. formate:NADP+ oxidoreductase, EC 1.2.1.2, 1.2.1.43
   formate + NADP(+) <-> CO(2) + NADPH  (intracellular)
   Genes: EcHS_A1557 or EcHS_A1558 or EcHS_A1559 or EcHS_A4120 or EcHS_A4121 or EcHS_A4122 or EcHS_A4324

17. S-(hydroxymethyl)glutathione dehydrogenase, EC 1.-.-.-, 1.1.1.284
   H(+) + NADH(2-) + S-formylglutathionate(1-) <-> S-(hydroxymethyl)glutathione(1-) + NAD(+)  (intracellular)
   Genes: EcHS_A0421

18. S-(hydroxymethyl)glutathione synthase, EC 4.4.1.22
   formaldehyde + glutathione <-> S-(hydroxymethyl)glutathione(1-)  (intracellular)

19. methanol:NAD+ oxidoreductase, EC 1.1.1.244
   H(+) + NADH(2-) + formaldehyde <-> methanol + NAD(+)  (intracellular)
   Genes: EcHS_A1813 or EcHS_A4176

20. Methanol:oxygen oxidereductase, EC 1.1.3.13
   hydrogen peroxide + formaldehyde <-> methanol + dioxygen  (intracellular)
   Genes: EcHS_A1813 or EcHS_A4176

21. methanol:ferricytochrome-c oxidoreductase, EC 1.1.2.7
   2 H(+) + 2 ferrocytochrome c + formaldehyde <-> methanol + 2 ferricytochrome c  (intracellular)
   Genes: EcHS_A1813 or EcHS_A4176

22. O-phospho-L-serine phosphohydrolase, EC 3.1.3.2, 3.1.3.26, 3.1.3.3, 3.1.3.8
   H2O + O-phospho-L-serine <-> L-serine + phosphate  (intracellular)
   Genes: EcHS_A4623 or MetaCyc_GHHI_4614_MONOMER

23. 5,10-Methylenetetrahydrofolate:glycine hydroxymethyltransferase, EC 2.1.2.1
   (6R)-5,10-methylenetetrahydrofolate + H2O + glycine <-> L-serine + (6S)-5,6,7,8-tetrahydrofolate  (intracellular)
   Genes: EcHS_A2704 or EcHS_A3064 or MetaCyc_GHHI_2688_MONOMER

24. 5,10-methylenetetrahydromethanopterin:glycine hydroxymethyltransferase, EC 2.1.2.-, 2.1.2.1
   H2O + glycine + 5,10-methylenetetrahydromethanopterin(3-) <-> L-serine + 5,6,7,8-tetrahydromethanopterin(3-)  (intracellular)
   Genes: EcHS_A2704

25. L-Serine:glyoxylate aminotransferase, EC 2.6.1.45
   L-serine + glyoxylate <-> glycine + 3-hydroxypyruvate  (intracellular)
   Genes: EcHS_A2704

26. acetyl-CoA:phosphate acetyltransferase, EC 2.3.1.8
   CoA + acetyl phosphate(2-) <-> acetyl-CoA(4-) + phosphate  (intracellular)
   Genes: EcHS_A2447 or EcHS_A2587 or MetaCyc_GHHI_2433_MONOMER or MetaCyc_GHHI_2570_MONOMER or MetaCyc_GHHI_2674_MONOMER

27. Acetate:CoA ligase (AMP-forming), EC 6.2.1.1
   diphosphate(3-) + AMP + acetyl-CoA(4-) <-> CoA + acetate + ATP  (intracellular)
   Genes: EcHS_A4314 or MetaCyc_GHHI_4306_MONOMER

28. ATP:acetate phosphotransferase, EC 2.7.2.1, 2.7.2.15
   acetyl phosphate(2-) + ADP <-> acetate + ATP  (intracellular)
   Genes: EcHS_A2446 or MetaCyc_GHHI_2432_MONOMER

29. S-Formylglutathione hydrolase, EC 3.1.2.12
   H2O + S-formylglutathionate(1-) <-> H(+) + formate + glutathione  (intracellular)
   Genes: EcHS_A0420 or EcHS_A2288 or MetaCyc_GHHI_418_MONOMER or MetaCyc_GHHI_2275_MONOMER

Subsystem: Methane metabolism